UTP and CTP de novo biosynthesis in an organism or community that the file does not name
Subsystem of 376_genome (pavan-kumar-s/community_modelling), a genome-scale metabolic model of an organism or community that the file does not name. It holds 17 reactions and 5 genes.

reaction | equation | compartment | EC | gene rule | PMID
rxn00107_c0: ATP:2'-deoxy-5-hydroxymethylcytidine-5'-diphosphate phosphotransferase | ATP + 2'-Deoxy-5-hydroxymethylcytidine-5'-diphosphate ⇌ ADP + 2'-Deoxy-5-hydroxymethylcytidine-5'-triphosphate | cytosol | 2.7.4.6 | NODE_10_151721_151263 | -
rxn00117_c0: ATP:UDP phosphotransferase | ATP + UDP ⇌ ADP + UTP | cytosol | 2.7.4.6 | NODE_10_151721_151263 | -
rxn00410_c0: UTP:ammonia ligase(ADP-forming) | ATP + NH3 + UTP → 2 H+ + ADP + Phosphate + CTP | cytosol | 6.3.4.2 | NODE_3_411957_413525 | -
rxn00409_c0: ATP:CDP phosphotransferase | ATP + CDP ⇌ ADP + CTP | cytosol | 2.7.4.6 | NODE_10_151721_151263 | -
rxn00412_c0: UTP:L-glutamine amido-ligase (ADP-forming) | H2O + ATP + L-Glutamine + UTP → 2 H+ + ADP + Phosphate + L-Glutamate + CTP | cytosol | 6.3.4.2 | NODE_3_411957_413525 | -
rxn00119_c0: ATP:UMP phosphotransferase | H+ + ATP + UMP ⇌ ADP + UDP | cytosol | 2.7.4.22, 2.7.4.14, 2.7.4.5 | NODE_1_1636255_1635560 | -
rxn00237_c0: ATP:GDP phosphotransferase | ATP + GDP ⇌ ADP + GTP | cytosol | 2.7.4.6 | NODE_10_151721_151263 | -
rxn00238_c0: ATP:nucleoside-diphosphate phosphotransferase | ATP + NDP ⇌ ADP + NTP | cytosol | 2.7.4.6 | NODE_10_151721_151263 | -
rxn00364_c0: ATP:CMP phosphotransferase | H+ + ATP + CMP → ADP + CDP | cytosol | 2.7.4.22, 2.7.4.14, 2.7.4.5 | NODE_1_1636255_1635560 or NODE_1_1691858_1690668 or NODE_12_44938_43625 | -
rxn00515_c0: ATP:IDP phosphotransferase | ATP + IDP ⇌ ADP + ITP | cytosol | 2.7.4.6 | NODE_10_151721_151263 | -
rxn00839_c0: ATP:dADP phosphotransferase | ATP + dADP ⇌ ADP + dATP | cytosol | 2.7.4.6 | NODE_10_151721_151263 | -
rxn01219_c0: ATP:dCMP phosphotransferase | H+ + ATP + dCMP ⇌ ADP + dCDP | cytosol | 2.7.4.22, 2.7.4.14, 2.7.4.5 | NODE_1_1636255_1635560 or NODE_1_1691858_1690668 or NODE_12_44938_43625 | -
rxn01673_c0: ATP:dCDP phosphotransferase | ATP + dCDP ⇌ ADP + dCTP | cytosol | 2.7.4.6 | NODE_10_151721_151263 | -
rxn01353_c0: ATP:dGDP phosphotransferase | ATP + dGDP ⇌ ADP + dGTP | cytosol | 2.7.4.6 | NODE_10_151721_151263 | -
rxn01512_c0: ATP:dTDP phosphotransferase | ATP + dTDP ⇌ ADP + TTP | cytosol | 2.7.4.6 | NODE_10_151721_151263 | -
rxn01678_c0: ATP:dUDP phosphotransferase | ATP + dUDP ⇌ ADP + dUTP | cytosol | 2.7.4.6 | NODE_10_151721_151263 | -
rxn02517_c0: ATP:dIDP phosphotransferase | ATP + dIDP ⇌ ADP + dITP | cytosol | 2.7.4.6 | NODE_10_151721_151263 | -